One subsystem of P. pastoris model iMT1026 v3 (ymorningrock/ferulic-acid-tolerance), a genome-scale metabolic model of Komagataella phaffii GS115: 14 reactions and 40 genes.

1. Average fatty acyl-CoA
   0.136 Palmitoyl-CoA + 0.036 Stearoyl-CoA + 0.303 Octadecenoyl-CoA + 0.004 Tetradecanoyl-CoA + 0.004 Hexacosanoyl-CoA + 0.214 (9Z,12Z,15Z)-Octadecatrienoyl-CoA + 0.033 Hexadecenoyl-CoA + 0.271 Octadecynoyl-CoA ⇌ Average acyl-CoA  (cytosol)

2. Average fatty acid
   0.136 Hexadecanoate + 0.036 octadecanoate + 0.004 hexacosanoate + 0.004 tetradecanoate + 0.033 Hexadecenoate + 0.303 octadecenoate + 0.271 octadecadienoate + 0.214 (9Z,12Z,15Z)-Octadecatrienoic acid ⇌ Average fatty acid  (cytosol)

3. Steryl ester composition (mmol/mmol)
   0.0156 episterol ester, yeast-specific + 0.9261 ergosterol ester, yeast-specific + 0.0156 fecosterol ester, yeast-specific + 0.0049 lanosterol ester, yeast-specific + 0.0378 zymosterol ester, yeast-specific → Steryl Ester  (cytosol)

4. Lipid composition (mmol/g)
   0.2051 PHOSPHOLIPID + 0.4766 Sterols + 0.1167 Steryl Ester + 0.7272 Average glyceride + 0.0091 Sphingolipids → Lipids  (cytosol) Closed in the default model.

5. Sterol composition (mmol/mmol)
   0.0156 episterol + 0.9261 Ergosterol + 0.0156 fecosterol + 0.0049 Lanosterol + 0.0378 zymosterol → Sterols  (cytosol) Closed in the default model.

6. Diglycerides and triglycerides composition (mmol/mmol)
   0.345 1,2-Diacylglycerol, yeast-specific + 0.655 triglyceride, yeast-specific → Average glyceride  (cytosol)

7. Aminoacid composition mmol/g)
   0.803 L-Glutamine + 0.803 L-Glutamate + 0.068 L-Methionine + 0.56 L-Serine + 0.932 L-Alanine + 0.389 L-Aspartate + 0.618 Glycine + 0.389 L-Asparagine + 0.609 L-Arginine + 0.114 Ornithine + 0.124 L-Tryptophan + 0.275 L-Phenylalanine + 0.563 L-Lysine + 0.189 L-Tyrosine + 0.515 L-Threonine + 0.013 L-Cysteine + 0.616 L-Leucine + 0.162 L-Histidine + 0.507 L-Valine + 0.331 L-Proline + 0.387 L-Isoleucine → Protein  (cytosol) Closed in the default model.

8. Carbohydrate composition (mmol/g)
   0.022 Trehalose + 0.205 Chitin (monomer) + 1.769 Glycogen + 3.065 1,3-beta-D-Glucan + 1.03 Mannan → Carbohydrates  (cytosol)

9. RNA composition (mmol/g) - polymerization
   0.8794 AMP + 0.7618 UMP + 0.7045 GMP + 0.7774 CMP → RNA  (cytosol)
   Genes: (PAS_chr3_0942 and PAS_chr1-1_0259 and PAS_chr3_0568 and PAS_chr3_0651 and PAS_chr3_0574 and PAS_chr2-2_0431 and PAS_chr2-2_0387 and PAS_chr2-1_0125 and PAS_chr2-1_0554 and PAS_chr4_0826 and PAS_chr1-4_0324 and PAS_chr4_0925 and PAS_chr4_0697 and PAS_chr4_0302 and PAS_chr4_0239 and PAS_chr1-4_0645 and PAS_chr4_0735) or PAS_chr1-4_0359 or PAS_chr2-1_0223 or PAS_chr2-2_0434 or PAS_chr2-2_0309 or PAS_chr2-2_0104 or PAS_chr3_0157 or PAS_chr3_0244 or PAS_chr3_0244 or PAS_chr3_0707 or PAS_chr4_0344 or PAS_chr4_0906

10. DNA composition (mmol/g) - polymerization
   0.9565 dAMP + 0.9565 dTMP + 0.6674 dCMP + 0.6674 dGMP → DNA  (cytosol)
   Genes: (PAS_chr3_0765 and PAS_chr3_0703 and PAS_chr2-1_0868 and PAS_chr2-1_0163 and PAS_chr2-1_0100 and PAS_chr2-1_0697 and PAS_chr2-2_0349 and PAS_chr1-4_0703 and PAS_chr4_0229 and PAS_chr1-3_0083) or PAS_chr2-1_0395 or PAS_chr2-1_0500 or PAS_chr4_0323

11. Cofactor composition (mmol/g DCW)
   1e-06 NAD+ [cytosol] + 1e-06 NADP [cytosol] + 1e-06 Reduced glutathione [cytosol] + 1e-06 CoA [cytosol] + 1e-06 FAD [cytosol] + 1e-06 FMN [cytosol] + 1e-06 Ubiquinone-6 [mitochondria] + 1e-06 Protoheme [mitochondria] + 1e-06 Thiamine [cytosol] + 1e-06 Tetrahydrofolate [cytosol] + 1e-06 Biotin [cytosol] → Cofactors and small molecules [cytosol]

12. ATP maintenance requirement, EC 3.6.1.15, 3.6.1.3, 3.6.1.5
   H2O + ATP → H+ + Phosphate + ADP  (cytosol)

13. Aminoacid compositionmu 0.05 (mmol/g)
   0.619 L-Glutamine + 0.619 L-Glutamate + 0.018 L-Methionine + 0.578 L-Serine + 0.777 L-Alanine + 0.447 L-Aspartate + 0.714 Glycine + 0.447 L-Asparagine + 0.678 L-Arginine + 0.09 L-Tryptophan + 0.307 L-Phenylalanine + 0.596 L-Lysine + 0.235 L-Tyrosine + 0.587 L-Threonine + 0.036 L-Cysteine + 0.66 L-Leucine + 0.208 L-Histidine + 0.515 L-Valine + 0.461 L-Proline + 0.407 L-Isoleucine → Protein  (cytosol) Closed in the default model.

14. Aminoacid compositionmu 0.16 (mmol/g)
   0.718 L-Glutamine + 0.718 L-Glutamate + 0.001 L-Methionine + 0.572 L-Serine + 0.927 L-Alanine + 0.413 L-Aspartate + 0.681 Glycine + 0.413 L-Asparagine + 0.681 L-Arginine + 0.091 L-Tryptophan + 0.291 L-Phenylalanine + 0.627 L-Lysine + 0.191 L-Tyrosine + 0.554 L-Threonine + 0.009 L-Cysteine + 0.627 L-Leucine + 0.191 L-Histidine + 0.5 L-Valine + 0.418 L-Proline + 0.4 L-Isoleucine → Protein  (cytosol) Closed in the default model.

Genes: PAS_chr3_0942, PAS_chr1-1_0259, PAS_chr3_0568, PAS_chr3_0651, PAS_chr3_0574, PAS_chr2-2_0431, PAS_chr2-2_0387, PAS_chr2-1_0125, PAS_chr2-1_0554, PAS_chr4_0826, PAS_chr1-4_0324, PAS_chr4_0925, PAS_chr4_0697, PAS_chr4_0302, PAS_chr4_0239, PAS_chr1-4_0645, PAS_chr4_0735, PAS_chr1-4_0359, PAS_chr2-1_0223, PAS_chr2-2_0434, PAS_chr2-2_0309, PAS_chr2-2_0104, PAS_chr3_0157, PAS_chr3_0244, PAS_chr3_0707, PAS_chr4_0344, PAS_chr4_0906, PAS_chr3_0765, PAS_chr3_0703, PAS_chr2-1_0868, PAS_chr2-1_0163, PAS_chr2-1_0100, PAS_chr2-1_0697, PAS_chr2-2_0349, PAS_chr1-4_0703, PAS_chr4_0229, PAS_chr1-3_0083, PAS_chr2-1_0395, PAS_chr2-1_0500, PAS_chr4_0323

Subsystem: Biomass Composition